Drug metabolism in Staphylococcus aureus subsp aureus CIG1096
Subsystem of AGORA2 Staphylococcus aureus subsp aureus CIG1096, a genome-scale metabolic model of Staphylococcus aureus subsp aureus CIG1096, version 2.01. It holds 4 reactions and 3 genes.

1. 5-aminosalicylic acid acetylation (AC5ASAe)
   5-Aminosalicylic Acid (Mesalamine) [extracellular space] + Acetyl-CoA [cytosol] => N-Acetyl-5-Aminosalicylic Acid [extracellular space] + Coenzyme A [cytosol]
   Genes: 931443.3.526_49.peg

2. Glycerone Phosphate Phosphohydrolase (Fostamatinib) (ALKP_R788e)
   O2 [extracellular space] + R788 (Fostamatinib) [extracellular space] => Carbon dioxide [extracellular space] + proton [cytosol] + hydrogenphosphate [cytosol] + R406 [extracellular space]
   Genes: 931443.3.456.peg

3. Cytidine Deaminase (Gemcitabine) (DFDCYTDD)
   Gemcitabine + Water + proton => 2,2-Difluorodeoxyuridine + Ammonium  (cytosol)
   Genes: 931443.3.2111.peg

4. 5-aminosalicylic acid acetylation (ISNZDAe)
   Acetyl-CoA [cytosol] + Isoniazid [extracellular space] <=> N-Acetylisoniazid [extracellular space] + Coenzyme A [cytosol]
   Genes: 931443.3.526_49.peg

Genes: 931443.3.526_49.peg, 931443.3.456.peg, 931443.3.2111.peg